Sulfur metabolism in Streptococcus dysgalactiae subsp equisimilis AC 2713
Subsystem of AGORA2 Streptococcus dysgalactiae subsp equisimilis AC 2713, a genome-scale metabolic model of Streptococcus dysgalactiae subsp equisimilis AC 2713, version 2.01. It holds 7 reactions and 13 genes.

- S-Alkyl-L-cysteine S-oxide ⇌ 2-aminoacrylic acid + Alkyl sulfenate in the cytosol. S-Alkyl-L-cysteine S-oxide alkyl-sulfenate-lyase, encoded by SDSE_RS16535 or I6H74_RS07950.
- 2 Aryl thiol + Hydroperoxide ⇌ H2O + alcohol + Oxidized thiol-containing reductant (R-S-S-R) in the cytosol. thiol-containing-reductant:hydroperoxide oxidoreductase, encoded by ahpC.
- H2O + L-homocysteine ⇌ 2-Oxobutanoate + Hydrogen sulfide + Ammonium in the cytosol. L-Homocysteine hydrogen-sulfide-lyase (deaminating) (EC 4.4.1.2), no gene assigned.
- 2 Reduced glutathione + thiosulfate(2-) ⇌ Oxidized glutathione + Hydrogen sulfide + Sulfite in the cytosol. Thiosulfate thiol sulfurtransferase, encoded by I6H74_RS06350 or SDSE_RS14940 or WP_003060086.1 or I6H74_RS10720.
- Acetoacetate + Coenzyme M + NADP+ ⇌ CO2 + NADPH + 2-(2-Oxopropylthio)ethanesulfonate in the cytosol. 2-mercaptoethanesulfonate,acetoacetate:NADP+ oxidoreductase, encoded by trxB.
- H2O + S-Methyl-3-phospho-1-thio-D-glycerate ⇌ H+ + S-Methyl-1-thio-D-glycerate + phosphate in the cytosol. S-Methyl-3-phospho-1-thio-D-glycerate phosphohydrolase, encoded by I6H74_RS10620 or SDSE_RS21155 or WP_015058173.1.
- H+ + NADPH + Oxidized thioredoxin ⇌ NADP+ + Reduced thioredoxin in the cytosol. Thioredoxin reductase (EC 1.8.1.9), encoded by SDSE_RS19070 or SDSE_RS14595.

Genes: SDSE_RS16535, I6H74_RS07950, ahpC, trxB, I6H74_RS10620, SDSE_RS21155, WP_015058173.1, SDSE_RS19070, SDSE_RS14595, I6H74_RS06350, SDSE_RS14940, WP_003060086.1, I6H74_RS10720